A KEGG organism pathway
Organism: Helicobacter pylori F32 (Prokaryotes > Bacteria > Campylobacterota > Helicobacter)
Projected from a reference pathway through KEGG orthologs, so not all of it need apply to this organism.

[Reactions]
* Phosphatidylcholine => (9Z,12Z,15Z)-Octadecatrienoic acid. Phosphatidylcholine + H2O <=> 1-Acyl-sn-glycero-3-phosphocholine + (9Z,12Z,15Z)-Octadecatrienoic acid (R07859, EC 3.1.1.4). Catalysed by phospholipase A1/A2: pldA (HPF32_0480).
* Phosphatidylcholine => (9Z,12Z,15Z)-Octadecatrienoic acid. Phosphatidylcholine + H2O <=> 2-Acyl-sn-glycero-3-phosphocholine + (9Z,12Z,15Z)-Octadecatrienoic acid (R07860, EC 3.1.1.32). Catalysed by phospholipase A1/A2: pldA.

Name of this pathway: alpha-Linolenic acid metabolism - Helicobacter pylori F32
KEGG pathway heq00592
Class: Metabolism > Lipid metabolism
